Cardiolipin Biosynthesis CL(22:5(7Z,10Z,13Z,16Z,19Z)/18:1(9Z)/18:1(9Z)/22:5(4Z,7Z,10Z,13Z,16Z)) (SMP0701025)

Organism: Rattus norvegicus
Category: Metabolite Pathway / Metabolic

Summary
Cardiolipin (CL) is an important component of the inner mitochondrial membrane where it constitutes about 20% of the total lipid composition. It is essential for the optimal function of numerous enzymes that are involved in mitochondrial energy metabolism (Wikipedia). Cardiolipin biosynthesis occurs mainly in the mitochondria, but there also exists an alternative synthesis route for CDP-diacylglycerol that takes place in the endoplasmic reticulum. This second route may supplement this pathway. All membrane-localized enzymes are coloured dark green in the image. First, dihydroxyacetone phosphate (or glycerone phosphate) from glycolysis is used by the cytosolic enzyme glycerol-3-phosphate dehydrogenase [NAD(+)] to synthesize sn-glycerol 3-phosphate. Second, the mitochondrial outer membrane enzyme glycerol-3-phosphate acyltransferase esterifies an acyl-group to the sn-1 position of sn-glycerol 3-phosphate to form 1-acyl-sn-glycerol 3-phosphate (lysophosphatidic acid or LPA). Third, the enzyme 1-acyl-sn-glycerol-3-phosphate acyltransferase converts LPA into phosphatidic acid (PA or 1,2-diacyl-sn-glycerol 3-phosphate) by esterifying an acyl-group to the sn-2 position of the glycerol backbone. PA is then transferred to the inner mitochondrial membrane to continue cardiolipin synthesis. Fourth, magnesium-dependent phosphatidate cytidylyltransferase catalyzes the conversion of PA into CDP-diacylglycerol. Fifth, CDP-diacylglycerol--glycerol-3-phosphate 3-phosphatidyltransferase synthesizes phosphatidylglycerophosphate (PGP). Sixth, phosphatidylglycerophosphatase and protein-tyrosine phosphatase dephosphorylates PGP to form phosphatidylglycerol (PG). Last, cardiolipin synthase catalyzes the synthesis of cardiolipin by transferring a phosphatidyl group from a second CDP-diacylglycerol to PG. It requires a divalent metal cation cofactor.

References
PMID 15057822, PMID 22673903, PMID 15489334, PMID 15632090